# Degradation of aromatic compounds - Thermococcus sp. AM4
KEGG pathway tha01220
Organism: Thermococcus sp. AM4 (Prokaryotes > Archaea > Methanobacteriota > Thermococcus)
Projected from a reference pathway through KEGG orthologs, so not all of it need apply to this organism.
Class: Pathway map

[Reactions]
- Phenol => 4-Hydroxybenzoate. 4-Hydroxybenzoate <=> Phenol + CO2 (R01238, EC 4.1.1.61). Catalysed by flavin prenyltransferase: TAM4_2025.
